One subsystem of blankName (saracardoso/Metabolic_Models), a genome-scale metabolic model of Homo sapiens: 10 reactions and 100 genes.

- H2O + PPi → H+ + 2 Pi in the endoplasmic reticulum. MAR03975 (EC 3.6.1.1), encoded by LHPP or PPA2 or PRUNE1 or PPA1. PMID 10542310, 16300924.
- H2O + PPi → H+ + 2 Pi in the cytosol. MAR03977 (EC 3.6.1.1), encoded by LHPP or PPA2 or PRUNE1 or PPA1. PMID 10542310, 16300924.
- H2O + PPi → H+ + 2 Pi in the peroxisome. MAR03979 (EC 3.6.1.1), encoded by LHPP or PPA2 or PRUNE1 or PPA1. PMID 10542310, 16300924.
- FADH2 + ubiquinone ⇌ FAD + ubiquinol in the mitochondria. MAR06911 (EC 1.5.5.1), encoded by ETFB or ETFA or SDHC or ETFDH.
- H2O + PPi → H+ + 2 Pi in the mitochondria. MAR06912 (EC 3.6.1.1), encoded by LHPP or PPA2 or PRUNE1 or PPA1. PMID 10542310, 16300924.
- ADP [mitochondria] + Pi [mitochondria] + 3 H+ [inner mitochondria] → ATP [mitochondria] + 2 H+ [mitochondria] + H2O [mitochondria]. MAR06916 (EC 3.6.1.3, 3.6.1.5, 3.6.3.1, 3.6.3.10, 3.6.3.14, 3.6.3.8, 3.6.3.9, 3.6.4.3, 3.6.4.4, 3.6.4.6, 3.6.4.12, 3.6.4.13), encoded by ATP5F1D and ATP5F1B and ATP5PB and ATP5F1E and ATP5MC2 and ATP5F1A and ATP5MC3 and ATP5PF and ATP5MJ and ATP5MC1 and ATP5F1C and ATP5MG and ATP5PD and ATP5ME and ATP5MK and MT-ATP6 and MT-ATP8 and ATP5MF and ATP5PO. PMID 2687158.
- 5 H+ [mitochondria] + NADH [mitochondria] + ubiquinone [mitochondria] → NAD+ [mitochondria] + ubiquinol [mitochondria] + 4 H+ [inner mitochondria]. MAR06921 (EC 1.6.5.3), encoded by NDUFAB1 and NDUFS1 and NDUFB4 and NDUFB2 and NDUFB7 and NDUFC1 and NDUFS8 and NDUFS7 and NDUFB3 and NDUFA8 and NDUFA1 and NDUFA5 and NDUFA10 and NDUFA2 and NDUFB5 and NDUFA9 and NDUFB10 and NDUFS6 and NDUFB11 and NDUFB9 and NDUFC2 and NDUFS2 and NDUFV3 and NDUFS4 and NDUFB6 and NDUFB8 and NDUFV1 and NDUFS5 and NDUFA3 and NDUFA11 and NDUFV2 and NDUFB1 and NDUFA12 and NDUFA6 and NDUFA13 and COXFA4 and MT-ND6 and MT-ND2 and MT-ND5 and MT-ND3 and MT-ND4 and MT-ND1 and MT-ND4L and NDUFS3. PMID 8443209.
- 4 ferrocytochrome C [mitochondria] + 8 H+ [mitochondria] + O2 [mitochondria] → 4 ferricytochrome C [mitochondria] + 2 H2O [mitochondria] + 4 H+ [inner mitochondria]. MAR06914 (EC 1.9.3.1), encoded by COX6A1 and COX7A2 and COX6B1 and COX7C and COX4I2 and COX4I1 and COX7B and COX5B and COX6A2 and COX6B2 and COX7A1 and COX6C and COX7B2 and COX8A and COX5A and COX8C and MT-CO2 and MT-CO1 and MT-CO3. PMID 3030416. Closed in the default model.
- 2 ferricytochrome C [mitochondria] + 2 H+ [mitochondria] + ubiquinol [mitochondria] → 2 ferrocytochrome C [mitochondria] + ubiquinone [mitochondria] + 4 H+ [inner mitochondria]. MAR06918 (EC 1.10.2.2), encoded by UQCRC1 and UQCR11 and UQCRC2 and UQCRB and UQCRQ and UQCRFS1 and UQCRH and CYC1 and UQCR10 and MT-CYB. PMID 459885.
- 4 ferrocytochrome C [mitochondria] + 7.92 H+ [mitochondria] + O2 [mitochondria] → 4 ferricytochrome C [mitochondria] + 1.96 H2O [mitochondria] + 0.02 O2- [mitochondria] + 4 H+ [inner mitochondria]. CYOOm3i, encoded by COX6A1 and COX7A2 and COX6B1 and COX7C and COX4I2 and COX4I1 and COX7B and COX5B and COX6A2 and COX6B2 and COX7A1 and COX6C and COX7B2 and COX8A and COX5A and COX8C and MT-CO2 and MT-CO1 and MT-CO3.

Genes: LHPP, PPA2, PRUNE1, PPA1, ETFB, ETFA, SDHC, ETFDH, COX6A1, COX7A2, COX6B1, COX7C, COX4I2, COX4I1, COX7B, COX5B, COX6A2, COX6B2, COX7A1, COX6C, COX7B2, COX8A, COX5A, COX8C, MT-CO2, MT-CO1, MT-CO3, ATP5F1D, ATP5F1B, ATP5PB, ATP5F1E, ATP5MC2, ATP5F1A, ATP5MC3, ATP5PF, ATP5MJ, ATP5MC1, ATP5F1C, ATP5MG, ATP5PD, ATP5ME, ATP5MK, MT-ATP6, MT-ATP8, ATP5MF, ATP5PO, UQCRC1, UQCR11, UQCRC2, UQCRB, UQCRQ, UQCRFS1, UQCRH, CYC1, UQCR10, MT-CYB, NDUFAB1, NDUFS1, NDUFB4, NDUFB2, NDUFB7, NDUFC1, NDUFS8, NDUFS7, NDUFB3, NDUFA8, NDUFA1, NDUFA5, NDUFA10, NDUFA2, NDUFB5, NDUFA9, NDUFB10, NDUFS6, NDUFB11, NDUFB9, NDUFC2, NDUFS2, NDUFV3, NDUFS4, NDUFB6, NDUFB8, NDUFV1, NDUFS5, NDUFA3, NDUFA11, NDUFV2, NDUFB1, NDUFA12, NDUFA6, NDUFA13, COXFA4, MT-ND6, MT-ND2, MT-ND5, MT-ND3, MT-ND4, MT-ND1, MT-ND4L, NDUFS3

Subsystem: Oxidative phosphorylation